Glyoxylate and dicarboxylate metabolism in Burkholderia pseudomallei K96243
Subsystem of KBase model GCF_000011545.1, a genome-scale metabolic model of Burkholderia pseudomallei K96243. It holds 19 reactions and 31 genes.
The model file names no subsystems; reactions are grouped by the subsystem or pathway that their identifiers have in BiGG, VMH, KEGG or MetaCyc, so a group may be only a fragment of its pathway.

1. (R)-Glycerate:NAD+ oxidoreductase, EC 1.1.1.60
   NAD + Glycerate <=> NADH + H+ + Tartronate semialdehyde  (cytosol)
   Genes: BPSL1450 and BPSS1415

2. hydroxypyruvate aldose-ketose-isomerase, EC 5.3.1.22
   Hydroxypyruvate <=> Tartronate semialdehyde  (cytosol)
   Genes: BPSL1451 and BPSS1419

3. (R)-Glycerate:NADP+ oxidoreductase, EC 1.1.1.60
   NADP + Glycerate <=> NADPH + H+ + Tartronate semialdehyde  (cytosol)
   Genes: BPSL1450 and BPSS1415

4. isocitrate glyoxylate-lyase (succinate-forming), EC 4.1.3.1
   Isocitrate <=> Succinate + Glyoxalate  (cytosol)
   Genes: BPSL2188

5. Glycolate:NADP+ oxidoreductase, EC 1.1.1.26, 1.1.1.79
   NADP + Glycolate <=> NADPH + Glyoxalate + H+  (cytosol)
   Genes: BPSL2459

6. Glycolate:NAD+ oxidoreductase, EC 1.1.1.26, 1.1.1.29, 1.1.99.14
   NAD + Glycolate <=> NADH + Glyoxalate + H+  (cytosol)
   Genes: BPSL2459

7. aldehyde dehydrogenase (glyoxylate, NAD)
   H2O + NAD + Glyoxalate <=> NADH + 2 H+ + Oxalate  (cytosol)
   Genes: BPSL3369 and BPSL0222 and BPSS0904 and BPSL1020 and BPSS1878 and BPSL1647

8. glyoxylate carboxy-lyase (dimerizing; tartronate-semialdehyde-forming), EC 4.1.1.47
   2 Glyoxalate + H+ => CO2 + Tartronate semialdehyde  (cytosol)
   Genes: BPSL1452

9. 4-hydroxy-2-oxoglutarate glyoxylate-lyase (pyruvate-forming), EC 4.1.3.16, 4.1.3.42
   4-Hydroxy-2-oxoglutarate <=> Pyruvate + Glyoxalate  (cytosol)
   Genes: BPSL2931

10. (R)-3-Hydroxybutanoyl-CoA:NADP+ oxidoreductase, EC 1.1.1.36
   NADP + (R)-3-Hydroxybutanoyl-CoA <=> NADPH + H+ + Acetoacetyl-CoA  (cytosol)
   Genes: BPSS1916 and BPSL1536

11. hydrogen-peroxide:hydrogen-peroxide oxidoreductase, EC 1.11.1.21, 1.11.1.6
   2 H2O2 => 2 H2O + O2  (cytosol)
   Genes: BPSL2865 and BPSS0993 and BPSS2214 and BPSL0071

12. tartrate dehydrogenase, EC 1.1.1.93
   NAD + Tartrate <=> NADH + H+ + Oxaloglycolate  (cytosol)
   Genes: BPSS0011

13. meso-Tartaric acid:NAD+ oxidoreductase, EC 1.1.1.93
   NAD + meso-Tartrate <=> NADH + H+ + Oxaloglycolate  (cytosol)
   Genes: BPSS0011

14. 10-Formyltetrahydrofolate amidohydrolase, EC 3.5.1.10
   H2O + 10-Formyltetrahydrofolate => Formate + H+ + Tetrahydrofolate  (cytosol)
   Genes: BPSL0543 and BPSS0558

15. Formate:NAD+ oxidoreductase, EC 1.17.1.9, 1.2.1.2
   NAD + Formate => NADH + CO2  (cytosol)
   Genes: BPSS0969 or BPSS1665 or BPSS1666 or BPSL3038 or BPSL0652

16. L-Glutamate:ferredoxin oxidoreductase (transaminating), EC 1.4.7.1
   2 L-Glutamate + 2 Oxidizedferredoxin <=> 2-Oxoglutarate + L-Glutamine + 2 H+ + 2 Reducedferredoxin  (cytosol)
   Genes: BPSL2890

17. 2-Phosphoglycolate phosphohydrolase, EC 3.1.3.18
   H2O + 2-Phosphoglycolate => Phosphate + Glycolate  (cytosol)
   Genes: BPSL3049

18. Glycolate:oxygen 2-oxidoreductase, EC 1.1.3.15
   O2 + Glycolate => H2O2 + Glyoxalate  (cytosol)
   Genes: BPSL2843

19. glycolaldehyde:NAD+ oxidoreductase, EC 1.2.1.21
   H2O + NAD + Glycolaldehyde => NADH + 2 H+ + Glycolate  (cytosol)